Nucleotide interconversion in Shigella flexneri 2850 71
Subsystem of AGORA2 Shigella flexneri 2850 71, a genome-scale metabolic model of Shigella flexneri 2850 71, version 2.01. It holds 72 reactions and 44 genes.

reaction | equation | compartment | EC | gene rule | PMID
Adenylate Kinase | AMP + ATP <-> 2 ADP | cytosol | 2.7.4.3 | 766158.3.750_17.peg | -
adenylate kinase (Inorganic triphosphate) | AMP + triphosphate(5-) <-> ADP + Diphosphate | cytosol | 2.7.4.3 | BE84_RS03835 | -
Adentylate Kinase (GTP) | AMP + GTP <-> ADP + GDP | cytosol | 2.7.4.10, 2.7.4.4 | 766158.3.750_17.peg | -
Adenylate Cyclase | ATP -> 3,5-cyclic AMP(1-) + Diphosphate | cytosol | 4.6.1.1 | (BE84_RS17975 or BE84_RS21395) or (BE84_RS21395 or BE84_RS17975) | -
AMP nucleosidase | AMP + H2O -> Adenine + alpha-D-Ribose 5-phosphate | cytosol | 3.2.2.4 | BE84_RS11965 | -
adenine deaminase | Adenine + H2O + H+ -> Hypoxanthine + Ammonium | cytosol | 3.5.4.2 | BE84_RS22220 | -
hypoxanthine dehydrogenase | H2O + Hypoxanthine + NAD+ -> H+ + NADH + Xanthine | cytosol | 1.17.1.4 | BE84_RS16910 or BE84_RS16915 or BE84_RS16920 | -
Purine-Nucleoside Phosphorylase (Xanthosine) | phosphate + xanthosine <-> alpha-D-Ribose 1-phosphate + Xanthine | cytosol | 2.4.2.-, 2.4.2.1 | BE84_RS00265 | -
Purine-Nucleoside Phosphorylase (Adenosine) | Adenosine + phosphate <-> Adenine + alpha-D-Ribose 1-phosphate | cytosol | 2.4.2.1 | BE84_RS00265 | -
Ap4A hydrolase | P(1),P(4)-bis(5-adenosyl) tetraphosphate(4-) + H2O -> 2 ADP + 2 H+ | cytosol | 3.6.1.41 | BE84_RS00640 | -
3, 5-Bisphosphate Nucleotidase | H2O + adenosine 3,5-bismonophosphate(4-) -> AMP + phosphate | cytosol | 3.1.3.7, 3.1.3.97 | BE84_RS24760 | -
ATPcytidine 5-Phosphotransferase | ATP + Cytidine -> ADP + CMP + H+ | cytosol | 2.7.1.213, 2.7.1.48 | BE84_RS12490 | -
cytidine kinase (GTP) | Cytidine + GTP -> CMP + GDP + H+ | cytosol | 2.7.1.213, 2.7.1.48 | BE84_RS12490 | -
Cytidylate Kinase (CMP) | ATP + CMP <-> ADP + CDP | cytosol | 2.7.4.14, 2.7.4.25 | BE84_RS05255 | -
adenylate kinase (CTP) | AMP + CTP <-> ADP + CDP | cytosol | - | 766158.3.750_17.peg | -
Nucleoside-Diphosphate Kinase (ATP:CDP) | ATP + CDP <-> ADP + CTP | cytosol | 2.7.4.6 | BE84_RS14915 | -
dCTP deaminase | CTP + H2O + H+ -> Ammonium + UTP | cytosol | 3.5.4.13 | BE84_RS12485 | -
CTP Synthase (NH3) | ATP + Ammonium + UTP -> ADP + CTP + 2 H+ + phosphate | cytosol | 6.3.4.2 | BE84_RS16745 | -
ribonucleoside-triphosphate reductase (CTP) | CTP + Reduced thioredoxin -> dCTP + H2O + Oxidized thioredoxin | cytosol | 1.17.4.2 | BE84_RS24645 | -
adenylate kinase (dCTP) | AMP + dCTP <-> ADP + dCDP | cytosol | - | 766158.3.750_17.peg | -
Cytidylate Kinase (dCMP) | ATP + dCMP <-> ADP + dCDP | cytosol | 2.7.4.13, 2.7.4.14, 2.7.4.25 | BE84_RS05255 | -
Nucleoside-Diphosphate Kinase (ATP:dCDP) | ATP + dCDP <-> ADP + dCTP | cytosol | 2.7.4.6 | BE84_RS14915 | -
dCTP deaminase | dCTP + H2O + H+ -> dUTP + Ammonium | cytosol | 3.5.4.13 | BE84_RS12485 | -
adenylate kinase (dUTP) | AMP + dUTP <-> ADP + dUDP | cytosol | - | 766158.3.750_17.peg | -
Nucleoside-Diphosphate Kinase (ATP:dUDP) | ATP + dUDP <-> ADP + dUTP | cytosol | 2.7.4.6 | BE84_RS14915 | -
UTPcytidine 5-phosphotransferase | Cytidine + UTP -> CMP + H+ + UDP | cytosol | 2.7.1.48 | BE84_RS12490 | -
Nucleoside-Diphosphate Kinase (ATP:UDP) | ATP + UDP <-> ADP + UTP | cytosol | 2.7.4.6 | 766158.3.2951_16.peg | -
ribonucleoside-triphosphate reductase (UTP) | Reduced thioredoxin + UTP -> dUTP + H2O + Oxidized thioredoxin | cytosol | 1.17.4.2 | BE84_RS24645 | -
Uridine triphosphate:AMP phosphotransferase | AMP + UTP <-> ADP + UDP | cytosol | 2.7.4.10 | 766158.3.750_17.peg | -
Ribonucleoside-Diphosphate Reductase (CDP) | CDP + Reduced thioredoxin -> dCDP + H2O + Oxidized thioredoxin | cytosol | 1.17.4.1 | BE84_RS13580 or (BE84_RS15975 and BE84_RS15970 and BE84_RS15980) or BE84_RS13575 | -
Deoxyguanylate Kinase (dGMP:ATP) | ATP + dGMP <-> ADP + dGDP | cytosol | 2.7.4.12, 2.7.4.13, 2.7.4.8 | BE84_RS22485 or BE84_RS19830 | -
adenylate kinase (dGTP) | AMP + dGTP <-> ADP + dGDP | cytosol | - | 766158.3.750_17.peg | -
Nucleoside-Diphosphate Kinase (ATP:dGDP) | ATP + dGDP <-> ADP + dGTP | cytosol | 2.7.4.6 | BE84_RS14915 | -
Deoxyuridine Kinase (ATP:Deoxyuridine) | ATP + Deoxyuridine -> ADP + dUMP + H+ | cytosol | 2.7.1.145, 2.7.1.21 | BE84_RS07285 | -
Thymidylate Synthase | dUMP + 5,10-Methylenetetrahydrofolate -> 7,8-Dihydrofolate + dTMP | cytosol | 2.1.1.45 | 766158.3.3079_20.peg | -
DTMP Kinase | ATP + dTMP -> ADP + dTDP | cytosol | 2.7.4.12, 2.7.4.13, 2.7.4.9 | BE84_RS06460 | -
adenylate kinase (dTTP) | AMP + dTTP <-> ADP + dTDP | cytosol | - | 766158.3.750_17.peg | -
Nucleoside-Diphosphate Kinase (ATP:dTDP) | ATP + dTDP <-> ADP + dTTP | cytosol | 2.7.4.6 | BE84_RS14915 | -
Deoxyuridine Phosphorylase | Deoxyuridine + phosphate <-> 2-Deoxy-D-ribose 1-phosphate + uracil | cytosol | 2.4.2.1, 2.4.2.2, 2.4.2.3, 2.4.2.4 | BE84_RS00265 | -
guanosine-5-triphosphate,3-diphosphate diphosphatase | Guanosine 3-diphosphate 5-triphosphate + H2O -> H+ + phosphate + Guanosine 3,5-bis(diphosphate) | cytosol | 3.6.1.40 | BE84_RS21555 | -
guanosine-3,5-bis(diphosphate) 3-diphosphatase | H2O + Guanosine 3,5-bis(diphosphate) -> GDP + Diphosphate | cytosol | 3.1.7.2 | BE84_RS16755 or BE84_RS22475 | -
Inosine hydrolase | H2O + Inosine -> Hypoxanthine + D-ribose | cytosol | 3.2.2.8 | BE84_RS13120 or BE84_RS00515 | -
Nucleoside-Diphosphate Kinase (ATP:GDP) | ATP + GDP <-> ADP + GTP | cytosol | 2.7.4.6 | BE84_RS14915 | -
5-Nucleotidase (dAMP) | dAMP(2-) + H2O -> 2-deoxyadenosine + phosphate | cytosol | 3.1.3.5, 3.1.3.89 | BE84_RS03805 | -
Deoxyadenosine Deaminase | 2-deoxyadenosine + H2O + H+ -> Deoxyinosine + Ammonium | cytosol | 3.5.4.4 | BE84_RS09500 | -
5-Nucleotidase (AMP) | AMP + H2O -> Adenosine + phosphate | cytosol | 3.1.3.5 | BE84_RS03805 | -
5-Nucleotidase (dGMP) | dGMP + H2O -> Deoxyguanosine + phosphate | cytosol | 3.1.3.5, 3.1.3.89 | BE84_RS03805 | -
Ribonucleoside-Diphosphate Reductase (ADP) | ADP + Reduced thioredoxin -> dADP + H2O + Oxidized thioredoxin | cytosol | 1.17.4.1 | BE84_RS13580 or (BE84_RS15975 and BE84_RS15980 and BE84_RS15970) or BE84_RS13575 | -
adenylate kinase (dATP) | AMP + dATP <-> ADP + dADP | cytosol | - | 766158.3.750_17.peg | -
guanylate kinase (GMPdATP) | dATP + GMP <-> dADP + GDP | cytosol | 2.7.4.8 | BE84_RS22485 or BE84_RS19830 | -
Nucleoside-Diphosphate Kinase (ATP:dADP) | ATP + dADP <-> ADP + dATP | cytosol | 2.7.4.6 | BE84_RS14915 | -
ATP:AMP Phosphotransferase Ec:2.7.4.11 | ATP + dAMP(2-) <-> ADP + dADP | cytosol | 2.7.4.11 | BE84_RS03835 | -
Ribonucleoside-Diphosphate Reductase (GDP) | GDP + Reduced thioredoxin -> dGDP + H2O + Oxidized thioredoxin | cytosol | 1.17.4.1 | BE84_RS13580 or (BE84_RS15970 and BE84_RS15980 and BE84_RS15975) or BE84_RS13575 | -
Ribonucleoside-Diphosphate Reductase (UDP) | Reduced thioredoxin + UDP -> dUDP + H2O + Oxidized thioredoxin | cytosol | 1.17.4.1 | BE84_RS13580 or (BE84_RS15975 and BE84_RS15980 and BE84_RS15970) or BE84_RS13575 | -
ribonucleoside-triphosphate reductase (ATP) | ATP + Reduced thioredoxin -> dATP + H2O + Oxidized thioredoxin | cytosol | 1.17.4.2 | BE84_RS24645 | -
ribonucleoside-triphosphate reductase (GTP) | GTP + Reduced thioredoxin -> dGTP + H2O + Oxidized thioredoxin | cytosol | 1.17.4.2 | BE84_RS24645 | -
Sulfate Adenylyltransferase | ATP + H+ + sulfate -> 5-adenylyl sulfate(2-) + Diphosphate | cytosol | 2.7.7.4 | 766158.3.3302_9.peg or 766158.3.3303_10.peg | -
Adenylyl-Sulfate Kinase | 5-adenylyl sulfate(2-) + ATP -> ADP + H+ + Phosphoadenosine phosphosulfate | cytosol | 2.7.1.25 | 766158.3.3301.peg | -
Thymidine Kinase (ATP:Thymidine) | ATP + Thymidine -> ADP + dTMP + H+ | cytosol | 2.7.1.145, 2.7.1.21 | BE84_RS07285 | -
UMP Kinase | ATP + UMP <-> ADP + UDP | cytosol | 2.7.4.14, 2.7.4.22, 2.7.4.4 | - | -
Adenylosuccinate Synthase | L-aspartate + GTP + IMP -> N6-(1,2-Dicarboxyethyl)-AMP + GDP + 2 H+ + phosphate | cytosol | 6.3.4.4 | 766158.3.4916.peg | -
ITPcytidine 5-phosphotransferase | Cytidine + ITP(3-) -> CMP + H+ + IDP(3-) | cytosol | 2.7.4.14 | BE84_RS05255 | -
Nucleoside-Diphosphate Kinase (ATP:IDP) | ATP + IDP(3-) <-> ADP + ITP(3-) | cytosol | 2.7.4.6 | BE84_RS14915 | -
Guanylate Kinase (GMP:ATP) | ATP + GMP <-> ADP + GDP | cytosol | 2.7.4.8 | BE84_RS22485 or BE84_RS19830 | -
GMP Reductase | GMP + 2 H+ + NADPH -> IMP + NADP+ + Ammonium | cytosol | 1.7.1.7 | 766158.3.178.peg | -
IMP Dehydrogenase | H2O + IMP + NAD+ -> H+ + NADH + Xanthosine 5-phosphate | cytosol | 1.1.1.205 | 766158.3.2940_21.peg | -
GMP Synthase | ATP + L-glutamine + H2O + Xanthosine 5-phosphate -> AMP + L-glutamate + GMP + 2 H+ + Diphosphate | cytosol | 6.3.5.2 | 766158.3.2941_17.peg | -
5-Nucleotidase (GMP) | GMP + H2O -> Guanosine + phosphate | cytosol | 3.1.3.5 | BE84_RS03805 | -
Guanosine ribohydrolase | Guanosine + H2O -> Guanine + D-ribose | cytosol | 3.2.2.1 | BE84_RS13120 or BE84_RS00515 | -
guanosine kinase | ATP + Guanosine -> ADP + GMP + H+ | cytosol | 2.7.1.73 | BE84_RS03820 | -
5-Nucleotidase (XMP) | H2O + Xanthosine 5-phosphate -> phosphate + xanthosine | cytosol | 3.1.3.5 | BE84_RS03805 | -
Xanthosine hydrolase | H2O + xanthosine -> D-ribose + Xanthine | cytosol | 3.2.2.8 | BE84_RS00515 or BE84_RS13120 | -